One subsystem of SRR9220565.asm1 (Gibbons-Lab/2021_microbiome_course_data), a genome-scale metabolic model of an organism or community that the file does not name: 8 reactions and 3 genes.
The model file names no subsystems; reactions are grouped by the subsystem or pathway that their identifiers have in BiGG, VMH, KEGG or MetaCyc, so a group may be only a fragment of its pathway.

1. FMN dependent monooxygenase  ethanesulfonate
   Ethanesulfonate + Flavin mononucleotide reduced C17H21N4O9P + O2 => Acetaldehyde + FMN C17H19N4O9P + H2O + H+ + Sulfite  (cytosol)
   Genes: k141_29_27
   MetaNetX MNXR99486

2. Sulfite reductase  NADPH2, EC 1.8.1.2
   3 H2O + Hydrogen sulfide + 3 Nicotinamide adenine dinucleotide phosphate <=> 5 H+ + 3 Nicotinamide adenine dinucleotide phosphate - reduced + Sulfite  (cytosol)
   Genes: k141_181_15 or k141_181_16
   Rhea 13801, 13802; KEGG R00858; MetaNetX MNXR104650

3. FMN dependent monooxygenase  butanesulfonate
   Butanesulfonate + Flavin mononucleotide reduced C17H21N4O9P + O2 => Butanal + FMN C17H19N4O9P + H2O + H+ + Sulfite  (cytosol)
   Genes: k141_29_27
   MetaNetX MNXR99488

4. FMN dependent monooxygenase  hexanesulfonate
   Flavin mononucleotide reduced C17H21N4O9P + Hexanesulfonate + O2 => FMN C17H19N4O9P + H2O + H+ + Hexanal + Sulfite  (cytosol)
   Genes: k141_29_27
   MetaNetX MNXR99490

5. FMN dependent monooxygenase  taurine
   Flavin mononucleotide reduced C17H21N4O9P + O2 + Taurine => Aminoacetaldehyde C2H5NO + FMN C17H19N4O9P + H2O + H+ + Sulfite  (cytosol)
   Genes: k141_29_27
   MetaNetX MNXR99492

6. FMN dependent monooxygenase  sulfoacetate
   Flavin mononucleotide reduced C17H21N4O9P + O2 + Sulfoacetate => FMN C17H19N4O9P + Glyoxylate + H2O + H+ + Sulfite  (cytosol)
   Genes: k141_29_27
   MetaNetX MNXR99494

7. FMN dependent monooxygenase  isethionate
   Flavin mononucleotide reduced C17H21N4O9P + Isethionate + O2 => FMN C17H19N4O9P + Glycolaldehyde + H2O + H+ + Sulfite  (cytosol)
   Genes: k141_29_27
   MetaNetX MNXR99496

8. FmnRD dependent monooxygenase  methanesulfonate
   Flavin mononucleotide reduced C17H21N4O9P + Methanesulfonate + O2 => Formaldehyde + FMN C17H19N4O9P + H2O + H+ + Sulfite  (cytosol)
   Genes: k141_29_27
   MetaNetX MNXR99497

Genes: k141_29_27, k141_181_15, k141_181_16

Subsystem: Phosphate and sulfur